Transport, Outer Membrane in Sutterella wadsworthensis 2 1 59BFAA
Subsystem of EMBL GEMs Sutterella wadsworthensis 2 1 59BFAA, a genome-scale metabolic model of Sutterella wadsworthensis 2 1 59BFAA. It holds 17 reactions and 3 genes.
The model file names no subsystems; reactions are grouped by the subsystem or pathway that their identifiers have in BiGG, VMH, KEGG or MetaCyc, so a group may be only a fragment of its pathway.

1. 2-oxobutanoate transport via diffusion (extracellular to periplasm)
   2-Oxobutanoate [extracellular space] <=> 2-Oxobutanoate [periplasm]
   Genes: WP_005433807.1

2. Butanol transport via diffusion (extracellular to periplasm)
   Butanol [extracellular space] <=> Butanol [periplasm]
   Genes: WP_005433807.1

3. Benzoate transport via diffusion (extracellular to periplasm)
   Benzoate [extracellular space] <=> Benzoate [periplasm]
   Genes: WP_005433807.1

4. Fatty acid (dodecanoate) transport via facilitated irreversible diffusion (extracellular to periplasm)
   Dodecanoate (n-C12:0) [extracellular space] => Dodecanoate (n-C12:0) [periplasm]
   Genes: WP_005433042.1 or WP_005433048.1

5. Guanine transport via diffusion (extracellular to periplasm)
   Guanine [extracellular space] <=> Guanine [periplasm]
   Genes: WP_005433807.1

6. Hexadecanoate transport via facilitated irreversible diffusion (extracellular to periplasm)
   Hexadecanoate (n-C16:0) [extracellular space] => Hexadecanoate (n-C16:0) [periplasm]
   Genes: WP_005433042.1 or WP_005433048.1

7. Hexadecenoate transport via facilitated irreversible diffusion (extracellular to periplasm)
   Hexadecenoate (n-C16:1) [extracellular space] => Hexadecenoate (n-C16:1) [periplasm]
   Genes: WP_005433042.1 or WP_005433048.1

8. 4-hydroxyphenylacetate transport via diffusion (extracellular to periplasm)
   4-Hydroxyphenylacetate [extracellular space] <=> 4-Hydroxyphenylacetate [periplasm]

9. Isobutyrate transport via diffusion (extracellular to periplasm)
   Isobutyrate [extracellular space] <=> Isobutyrate [periplasm]
   Genes: WP_005433807.1

10. KDO(2)-lipid IV A transport via vector (periplasm to extracellular)
   KDO(2)-lipid IV(A) [periplasm] => KDO(2)-lipid IV(A) [extracellular space]

11. Octadecanoate transport via facilitated irreversible diffusion (extracellular to periplasm)
   Octadecanoate (n-C18:0) [extracellular space] => Octadecanoate (n-C18:0) [periplasm]
   Genes: WP_005433042.1 or WP_005433048.1

12. Octadecenoate (n-C18:1) transport via facilitated irreversible diffusion (extracellular to periplasm)
   Octadecenoate (n-C18:1) [extracellular space] => Octadecenoate (n-C18:1) [periplasm]
   Genes: WP_005433042.1 or WP_005433048.1

13. Oxalate:Formate antiporter (extracellular to periplasm)
   Oxalate [extracellular space] <=> Oxalate [periplasm]
   Genes: WP_005433807.1

14. Protoheme transport irreversible out via diffusion (periplasm to extracellular)
   Protoheme [periplasm] => Protoheme [extracellular space]

15. Toluene  outer membrane porin transport
   Toluene [extracellular space] <=> Toluene [periplasm]
   Genes: WP_005433807.1

16. Tetradecanoate transport via facilitated irreversible diffusion (extracellular to periplasm)
   Tetradecanoate (n-C14:0) [extracellular space] => Tetradecanoate (n-C14:0) [periplasm]
   Genes: WP_005433042.1 or WP_005433048.1

17. Tetradecenoate transport via facilitated irreversible diffusion (extracellular to periplasm)
   Tetradecenoate (n-C14:1) [extracellular space] => Tetradecenoate (n-C14:1) [periplasm]
   Genes: WP_005433042.1 or WP_005433048.1